# Phosphatidylethanolamine N-methyltransferase (gene PEMT, UniProt Q9UBM1, HMDBP00081, locus 17p11.2); also called PEAMT, PEMT, PEMT2 (part 1 of 14)

Organism: Homo sapiens
EC: 2.1.1.17, 2.1.1.71
Location: Multi-pass membrane protein (Potential); Multi-pass membrane protein (Potential); Endoplasmic reticulum membrane; Mitochondrion membrane
General function: Involved in N-methyltransferase activity
Specific function: Catalyzes three sequential methylation reactions of phosphatidylethanolamine (PE) by AdoMet, thereby producing phosphatidylcholine (PC).
Domains: PEMT (PF04191)

## Reactions
S-Adenosylmethionine + phosphatidyl-N-methylethanolamine = S-Adenosylhomocysteine + phosphatidyl-N-dimethylethanolamine (experimental data; R03424)
S-Adenosylmethionine + phosphatidyl-N-dimethylethanolamine = S-Adenosylhomocysteine + phosphatidylcholine (experimental data)
S-Adenosylmethionine + Phosphatidylethanolamine = S-Adenosylhomocysteine + phosphatidyl-N-methylethanolamine (experimental data)
S-Adenosylmethionine + Phosphatidyl-N-dimethylethanolamine = S-Adenosylhomocysteine + Phosphatidylcholine (experimental data; R01320)
S-Adenosylmethionine + Phosphatidylethanolamine = S-Adenosylhomocysteine + Phosphatidyl-N-methylethanolamine (experimental data; R02056)

## Pathways
Glycerophospholipid metabolism (map00564); Glycine, serine and threonine metabolism (map00260); phosphatidylcholine biosynthesis; Phosphatidylcholine Biosynthesis (SMP14212); Phosphatidylcholine Biosynthesis PC(11D3/11D3) (SMP30241); Phosphatidylcholine Biosynthesis PC(11D3/11D5) (SMP30242); Phosphatidylcholine Biosynthesis PC(11D3/11M3) (SMP30246); Phosphatidylcholine Biosynthesis PC(11D3/11M5) (SMP30247); Phosphatidylcholine Biosynthesis PC(11D3/13D5) (SMP30243); Phosphatidylcholine Biosynthesis PC(11D3/13M5) (SMP30248); Phosphatidylcholine Biosynthesis PC(11D3/9D3) (SMP30244); Phosphatidylcholine Biosynthesis PC(11D3/9D5) (SMP30245); Phosphatidylcholine Biosynthesis PC(11D3/9M5) (SMP30249); Phosphatidylcholine Biosynthesis PC(11D5/11D3) (SMP30250); Phosphatidylcholine Biosynthesis PC(11D5/11D5) (SMP30251); Phosphatidylcholine Biosynthesis PC(11D5/11M3) (SMP30255); Phosphatidylcholine Biosynthesis PC(11D5/11M5) (SMP30256); Phosphatidylcholine Biosynthesis PC(11D5/13D5) (SMP30252); Phosphatidylcholine Biosynthesis PC(11D5/13M5) (SMP30257); Phosphatidylcholine Biosynthesis PC(11D5/9D3) (SMP30253); Phosphatidylcholine Biosynthesis PC(11D5/9D5) (SMP30254); Phosphatidylcholine Biosynthesis PC(11D5/9M5) (SMP30258); Phosphatidylcholine Biosynthesis PC(11M3/11D3) (SMP30286); Phosphatidylcholine Biosynthesis PC(11M3/11D5) (SMP30287); Phosphatidylcholine Biosynthesis PC(11M3/11M3) (SMP30291); Phosphatidylcholine Biosynthesis PC(11M3/11M5) (SMP30292); Phosphatidylcholine Biosynthesis PC(11M3/13D5) (SMP30288); Phosphatidylcholine Biosynthesis PC(11M3/13M5) (SMP30293); Phosphatidylcholine Biosynthesis PC(11M3/9D3) (SMP30289); Phosphatidylcholine Biosynthesis PC(11M3/9D5) (SMP30290); Phosphatidylcholine Biosynthesis PC(11M3/9M5) (SMP30294); Phosphatidylcholine Biosynthesis PC(11M5/11D3) (SMP30295); Phosphatidylcholine Biosynthesis PC(11M5/11D5) (SMP30296); Phosphatidylcholine Biosynthesis PC(11M5/11M3) (SMP30300); Phosphatidylcholine Biosynthesis PC(11M5/11M5) (SMP30301); Phosphatidylcholine Biosynthesis PC(11M5/13D5) (SMP30297); Phosphatidylcholine Biosynthesis PC(11M5/13M5) (SMP30302); Phosphatidylcholine Biosynthesis PC(11M5/9D3) (SMP30298); Phosphatidylcholine Biosynthesis PC(11M5/9D5) (SMP30299); Phosphatidylcholine Biosynthesis PC(11M5/9M5) (SMP30303); Phosphatidylcholine Biosynthesis PC(13D5/11D3) (SMP30259); Phosphatidylcholine Biosynthesis PC(13D5/11D5) (SMP30260); Phosphatidylcholine Biosynthesis PC(13D5/11M3) (SMP30264); Phosphatidylcholine Biosynthesis PC(13D5/11M5) (SMP30265); Phosphatidylcholine Biosynthesis PC(13D5/13D5) (SMP30261); Phosphatidylcholine Biosynthesis PC(13D5/13M5) (SMP30266); Phosphatidylcholine Biosynthesis PC(13D5/9D3) (SMP30262); Phosphatidylcholine Biosynthesis PC(13D5/9D5) (SMP30263); Phosphatidylcholine Biosynthesis PC(13D5/9M5) (SMP30267); Phosphatidylcholine Biosynthesis PC(13M5/11D3) (SMP30304); Phosphatidylcholine Biosynthesis PC(13M5/11D5) (SMP30305); Phosphatidylcholine Biosynthesis PC(13M5/11M3) (SMP30309); Phosphatidylcholine Biosynthesis PC(13M5/11M5) (SMP30310); Phosphatidylcholine Biosynthesis PC(13M5/13D5) (SMP30306); Phosphatidylcholine Biosynthesis PC(13M5/13M5) (SMP30311); Phosphatidylcholine Biosynthesis PC(13M5/9D3) (SMP30307); Phosphatidylcholine Biosynthesis PC(13M5/9D5) (SMP30308); Phosphatidylcholine Biosynthesis PC(13M5/9M5) (SMP30312); Phosphatidylcholine Biosynthesis PC(14:0/14:0) (SMP14216); Phosphatidylcholine Biosynthesis PC(14:0/14:1(9Z)) (SMP14217); Phosphatidylcholine Biosynthesis PC(14:0/15:0) (SMP14218); Phosphatidylcholine Biosynthesis PC(14:0/16:0) (SMP14219); Phosphatidylcholine Biosynthesis PC(14:0/16:1(9Z)) (SMP14220); Phosphatidylcholine Biosynthesis PC(14:0/18:0) (SMP14221); Phosphatidylcholine Biosynthesis PC(14:0/18:1(11Z)) (SMP14222); Phosphatidylcholine Biosynthesis PC(14:0/18:1(9Z)) (SMP14223); Phosphatidylcholine Biosynthesis PC(14:0/18:2(9Z,12Z)) (SMP14224); Phosphatidylcholine Biosynthesis PC(14:0/18:3(6Z,9Z,12Z)) (SMP14225); Phosphatidylcholine Biosynthesis PC(14:0/18:3(9Z,12Z,15Z)) (SMP14226); Phosphatidylcholine Biosynthesis PC(14:0/18:4(6Z,9Z,12Z,15Z)) (SMP14227); Phosphatidylcholine Biosynthesis PC(14:0/20:0) (SMP14228); Phosphatidylcholine Biosynthesis PC(14:0/20:1(11Z)) (SMP14229); Phosphatidylcholine Biosynthesis PC(14:0/20:2(11Z,14Z)) (SMP14230); Phosphatidylcholine Biosynthesis PC(14:0/20:3(5Z,8Z,11Z)) (SMP14231); Phosphatidylcholine Biosynthesis PC(14:0/20:3(8Z,11Z,14Z)) (SMP14232); Phosphatidylcholine Biosynthesis PC(14:0/20:4(5Z,8Z,11Z,14Z)) (SMP14233); Phosphatidylcholine Biosynthesis PC(14:0/20:4(8Z,11Z,14Z,17Z)) (SMP14234); Phosphatidylcholine Biosynthesis PC(14:0/20:5(5Z,8Z,11Z,14Z,17Z)) (SMP14235); Phosphatidylcholine Biosynthesis PC(14:0/22:0) (SMP14236); Phosphatidylcholine Biosynthesis PC(14:0/22:1(13Z)) (SMP14237); Phosphatidylcholine Biosynthesis PC(14:0/22:2(13Z,16Z)) (SMP14238); Phosphatidylcholine Biosynthesis PC(14:0/22:4(7Z,10Z,13Z,16Z)) (SMP14239); Phosphatidylcholine Biosynthesis PC(14:0/22:5(4Z,7Z,10Z,13Z,16Z)) (SMP14240); Phosphatidylcholine Biosynthesis PC(14:0/22:5(7Z,10Z,13Z,16Z,19Z)) (SMP14241); Phosphatidylcholine Biosynthesis PC(14:0/22:6(4Z,7Z,10Z,13Z,16Z,19Z)) (SMP14242); Phosphatidylcholine Biosynthesis PC(14:0/24:0) (SMP14243); Phosphatidylcholine Biosynthesis PC(14:0/24:1(15Z)) (SMP14244); Phosphatidylcholine Biosynthesis PC(14:1(9Z)/14:0) (SMP14245); Phosphatidylcholine Biosynthesis PC(14:1(9Z)/14:1(9Z)) (SMP14246); Phosphatidylcholine Biosynthesis PC(14:1(9Z)/15:0) (SMP14247); Phosphatidylcholine Biosynthesis PC(14:1(9Z)/16:0) (SMP14248); Phosphatidylcholine Biosynthesis PC(14:1(9Z)/16:1(9Z)) (SMP14249); Phosphatidylcholine Biosynthesis PC(14:1(9Z)/18:0) (SMP14250); Phosphatidylcholine Biosynthesis PC(14:1(9Z)/18:1(11Z)) (SMP14251); Phosphatidylcholine Biosynthesis PC(14:1(9Z)/18:1(9Z)) (SMP14252); Phosphatidylcholine Biosynthesis PC(14:1(9Z)/18:2(9Z,12Z)) (SMP14253); Phosphatidylcholine Biosynthesis PC(14:1(9Z)/18:3(6Z,9Z,12Z)) (SMP14254); Phosphatidylcholine Biosynthesis PC(14:1(9Z)/18:3(9Z,12Z,15Z)) (SMP14255); Phosphatidylcholine Biosynthesis PC(14:1(9Z)/18:4(6Z,9Z,12Z,15Z)) (SMP14256); Phosphatidylcholine Biosynthesis PC(14:1(9Z)/20:0) (SMP14257); Phosphatidylcholine Biosynthesis PC(14:1(9Z)/20:1(11Z)) (SMP14258); Phosphatidylcholine Biosynthesis PC(14:1(9Z)/20:2(11Z,14Z)) (SMP14259); Phosphatidylcholine Biosynthesis PC(14:1(9Z)/20:3(5Z,8Z,11Z)) (SMP14260); Phosphatidylcholine Biosynthesis PC(14:1(9Z)/20:3(8Z,11Z,14Z)) (SMP14261); Phosphatidylcholine Biosynthesis PC(14:1(9Z)/20:4(5Z,8Z,11Z,14Z)) (SMP14262); Phosphatidylcholine Biosynthesis PC(14:1(9Z)/20:4(8Z,11Z,14Z,17Z)) (SMP14263); Phosphatidylcholine Biosynthesis PC(14:1(9Z)/20:5(5Z,8Z,11Z,14Z,17Z)) (SMP14264); Phosphatidylcholine Biosynthesis PC(14:1(9Z)/22:0) (SMP14265); Phosphatidylcholine Biosynthesis PC(14:1(9Z)/22:1(13Z)) (SMP14266); Phosphatidylcholine Biosynthesis PC(14:1(9Z)/22:2(13Z,16Z)) (SMP14267); Phosphatidylcholine Biosynthesis PC(14:1(9Z)/22:4(7Z,10Z,13Z,16Z)) (SMP14268); Phosphatidylcholine Biosynthesis PC(14:1(9Z)/22:5(4Z,7Z,10Z,13Z,16Z)) (SMP14269); Phosphatidylcholine Biosynthesis PC(14:1(9Z)/22:5(7Z,10Z,13Z,16Z,19Z)) (SMP14270); Phosphatidylcholine Biosynthesis PC(14:1(9Z)/22:6(4Z,7Z,10Z,13Z,16Z,19Z)) (SMP14271); Phosphatidylcholine Biosynthesis PC(14:1(9Z)/24:0) (SMP14272); Phosphatidylcholine Biosynthesis PC(14:1(9Z)/24:1(15Z)) (SMP14273); Phosphatidylcholine Biosynthesis PC(15:0/14:0) (SMP14274); Phosphatidylcholine Biosynthesis PC(15:0/14:1(9Z)) (SMP14275); Phosphatidylcholine Biosynthesis PC(15:0/15:0) (SMP14276); Phosphatidylcholine Biosynthesis PC(15:0/16:0) (SMP14277); Phosphatidylcholine Biosynthesis PC(15:0/16:1(9Z)) (SMP14278); Phosphatidylcholine Biosynthesis PC(15:0/18:0) (SMP14279); Phosphatidylcholine Biosynthesis PC(15:0/18:1(11Z)) (SMP14280); Phosphatidylcholine Biosynthesis PC(15:0/18:1(9Z)) (SMP14281); Phosphatidylcholine Biosynthesis PC(15:0/18:2(9Z,12Z)) (SMP14282); Phosphatidylcholine Biosynthesis PC(15:0/18:3(6Z,9Z,12Z)) (SMP14283); Phosphatidylcholine Biosynthesis PC(15:0/18:3(9Z,12Z,15Z)) (SMP14284); Phosphatidylcholine Biosynthesis PC(15:0/18:4(6Z,9Z,12Z,15Z)) (SMP14285); Phosphatidylcholine Biosynthesis PC(15:0/20:0) (SMP14286); Phosphatidylcholine Biosynthesis PC(15:0/20:1(11Z)) (SMP14287); Phosphatidylcholine Biosynthesis PC(15:0/20:2(11Z,14Z)) (SMP14288); Phosphatidylcholine Biosynthesis PC(15:0/20:3(5Z,8Z,11Z)) (SMP14289); Phosphatidylcholine Biosynthesis PC(15:0/20:3(8Z,11Z,14Z)) (SMP14290); Phosphatidylcholine Biosynthesis PC(15:0/20:4(5Z,8Z,11Z,14Z)) (SMP14291); Phosphatidylcholine Biosynthesis PC(15:0/20:4(8Z,11Z,14Z,17Z)) (SMP14292); Phosphatidylcholine Biosynthesis PC(15:0/20:5(5Z,8Z,11Z,14Z,17Z)) (SMP14293); Phosphatidylcholine Biosynthesis PC(15:0/22:0) (SMP14294); Phosphatidylcholine Biosynthesis PC(15:0/22:1(13Z)) (SMP14295); Phosphatidylcholine Biosynthesis PC(15:0/22:2(13Z,16Z)) (SMP14296); Phosphatidylcholine Biosynthesis PC(15:0/22:4(7Z,10Z,13Z,16Z)) (SMP14297); Phosphatidylcholine Biosynthesis PC(15:0/22:5(4Z,7Z,10Z,13Z,16Z)) (SMP14298); Phosphatidylcholine Biosynthesis PC(15:0/22:5(7Z,10Z,13Z,16Z,19Z)) (SMP14299); Phosphatidylcholine Biosynthesis PC(15:0/22:6(4Z,7Z,10Z,13Z,16Z,19Z)) (SMP14300); Phosphatidylcholine Biosynthesis PC(15:0/24:0) (SMP14301); Phosphatidylcholine Biosynthesis PC(15:0/24:1(15Z)) (SMP14302); Phosphatidylcholine Biosynthesis PC(16:0/14:0) (SMP14303); Phosphatidylcholine Biosynthesis PC(16:0/14:1(9Z)) (SMP14304); Phosphatidylcholine Biosynthesis PC(16:0/15:0) (SMP14305); Phosphatidylcholine Biosynthesis PC(16:0/16:0) (SMP14306); Phosphatidylcholine Biosynthesis PC(16:0/16:1(9Z)) (SMP14307); Phosphatidylcholine Biosynthesis PC(16:0/18:0) (SMP14308); Phosphatidylcholine Biosynthesis PC(16:0/18:1(11Z)) (SMP14309); Phosphatidylcholine Biosynthesis PC(16:0/18:1(9Z)) (SMP14310); Phosphatidylcholine Biosynthesis PC(16:0/18:2(9Z,12Z)) (SMP14311); Phosphatidylcholine Biosynthesis PC(16:0/18:3(6Z,9Z,12Z)) (SMP14312); Phosphatidylcholine Biosynthesis PC(16:0/18:3(9Z,12Z,15Z)) (SMP14313); Phosphatidylcholine Biosynthesis PC(16:0/18:4(6Z,9Z,12Z,15Z)) (SMP14314); Phosphatidylcholine Biosynthesis PC(16:0/20:0) (SMP14315); Phosphatidylcholine Biosynthesis PC(16:0/20:1(11Z)) (SMP14316); Phosphatidylcholine Biosynthesis PC(16:0/20:2(11Z,14Z)) (SMP14317); Phosphatidylcholine Biosynthesis PC(16:0/20:3(5Z,8Z,11Z)) (SMP14318); Phosphatidylcholine Biosynthesis PC(16:0/20:3(8Z,11Z,14Z)) (SMP14319); Phosphatidylcholine Biosynthesis PC(16:0/20:4(5Z,8Z,11Z,14Z)) (SMP14320); Phosphatidylcholine Biosynthesis PC(16:0/20:4(8Z,11Z,14Z,17Z)) (SMP14321); Phosphatidylcholine Biosynthesis PC(16:0/20:5(5Z,8Z,11Z,14Z,17Z)) (SMP14322); Phosphatidylcholine Biosynthesis PC(16:0/22:0) (SMP14323); Phosphatidylcholine Biosynthesis PC(16:0/22:1(13Z)) (SMP14324); Phosphatidylcholine Biosynthesis PC(16:0/22:2(13Z,16Z)) (SMP14325); Phosphatidylcholine Biosynthesis PC(16:0/22:4(7Z,10Z,13Z,16Z)) (SMP14326); Phosphatidylcholine Biosynthesis PC(16:0/22:5(4Z,7Z,10Z,13Z,16Z)) (SMP14327); Phosphatidylcholine Biosynthesis PC(16:0/22:5(7Z,10Z,13Z,16Z,19Z)) (SMP14328); Phosphatidylcholine Biosynthesis PC(16:0/22:6(4Z,7Z,10Z,13Z,16Z,19Z)) (SMP14329); Phosphatidylcholine Biosynthesis PC(16:0/24:0) (SMP14330); Phosphatidylcholine Biosynthesis PC(16:0/24:1(15Z)) (SMP14331); Phosphatidylcholine Biosynthesis PC(16:1(9Z)/14:0) (SMP14332); Phosphatidylcholine Biosynthesis PC(16:1(9Z)/14:1(9Z)) (SMP14333); Phosphatidylcholine Biosynthesis PC(16:1(9Z)/15:0) (SMP14334); Phosphatidylcholine Biosynthesis PC(16:1(9Z)/16:0) (SMP14335); Phosphatidylcholine Biosynthesis PC(16:1(9Z)/16:1(9Z)) (SMP14336); Phosphatidylcholine Biosynthesis PC(16:1(9Z)/18:0) (SMP14337); Phosphatidylcholine Biosynthesis PC(16:1(9Z)/18:1(11Z)) (SMP14338); Phosphatidylcholine Biosynthesis PC(16:1(9Z)/18:1(9Z)) (SMP14339); Phosphatidylcholine Biosynthesis PC(16:1(9Z)/18:2(9Z,12Z)) (SMP14340); Phosphatidylcholine Biosynthesis PC(16:1(9Z)/18:3(6Z,9Z,12Z)) (SMP14341); Phosphatidylcholine Biosynthesis PC(16:1(9Z)/18:3(9Z,12Z,15Z)) (SMP14342); Phosphatidylcholine Biosynthesis PC(16:1(9Z)/18:4(6Z,9Z,12Z,15Z)) (SMP14343); Phosphatidylcholine Biosynthesis PC(16:1(9Z)/20:0) (SMP14344); Phosphatidylcholine Biosynthesis PC(16:1(9Z)/20:1(11Z)) (SMP14345); Phosphatidylcholine Biosynthesis PC(16:1(9Z)/20:2(11Z,14Z)) (SMP14346); Phosphatidylcholine Biosynthesis PC(16:1(9Z)/20:3(5Z,8Z,11Z)) (SMP14347); Phosphatidylcholine Biosynthesis PC(16:1(9Z)/20:3(8Z,11Z,14Z)) (SMP14348); Phosphatidylcholine Biosynthesis PC(16:1(9Z)/20:4(5Z,8Z,11Z,14Z)) (SMP14349); Phosphatidylcholine Biosynthesis PC(16:1(9Z)/20:4(8Z,11Z,14Z,17Z)) (SMP14350); Phosphatidylcholine Biosynthesis PC(16:1(9Z)/20:5(5Z,8Z,11Z,14Z,17Z)) (SMP14351); Phosphatidylcholine Biosynthesis PC(16:1(9Z)/22:0) (SMP14352); Phosphatidylcholine Biosynthesis PC(16:1(9Z)/22:1(13Z)) (SMP14353); Phosphatidylcholine Biosynthesis PC(16:1(9Z)/22:2(13Z,16Z)) (SMP14354); Phosphatidylcholine Biosynthesis PC(16:1(9Z)/22:4(7Z,10Z,13Z,16Z)) (SMP14355); Phosphatidylcholine Biosynthesis PC(16:1(9Z)/22:5(4Z,7Z,10Z,13Z,16Z)) (SMP14356); Phosphatidylcholine Biosynthesis PC(16:1(9Z)/22:5(7Z,10Z,13Z,16Z,19Z)) (SMP14357); Phosphatidylcholine Biosynthesis PC(16:1(9Z)/22:6(4Z,7Z,10Z,13Z,16Z,19Z)) (SMP14358); Phosphatidylcholine Biosynthesis PC(16:1(9Z)/24:0) (SMP14359); Phosphatidylcholine Biosynthesis PC(16:1(9Z)/24:1(15Z)) (SMP14360); Phosphatidylcholine Biosynthesis PC(18:0/14:0) (SMP14361); Phosphatidylcholine Biosynthesis PC(18:0/14:1(9Z)) (SMP14362); Phosphatidylcholine Biosynthesis PC(18:0/15:0) (SMP14363); Phosphatidylcholine Biosynthesis PC(18:0/16:0) (SMP14364); Phosphatidylcholine Biosynthesis PC(18:0/16:1(9Z)) (SMP14365); Phosphatidylcholine Biosynthesis PC(18:0/18:0) (SMP14366); Phosphatidylcholine Biosynthesis PC(18:0/18:1(11Z)) (SMP14367); Phosphatidylcholine Biosynthesis PC(18:0/18:1(9Z)) (SMP14368); Phosphatidylcholine Biosynthesis PC(18:0/18:2(9Z,12Z)) (SMP14369); Phosphatidylcholine Biosynthesis PC(18:0/18:3(6Z,9Z,12Z)) (SMP14370); Phosphatidylcholine Biosynthesis PC(18:0/18:3(9Z,12Z,15Z)) (SMP14371); Phosphatidylcholine Biosynthesis PC(18:0/18:4(6Z,9Z,12Z,15Z)) (SMP14372); Phosphatidylcholine Biosynthesis PC(18:0/20:0) (SMP14373); Phosphatidylcholine Biosynthesis PC(18:0/20:1(11Z)) (SMP14374); Phosphatidylcholine Biosynthesis PC(18:0/20:2(11Z,14Z)) (SMP14375); Phosphatidylcholine Biosynthesis PC(18:0/20:3(5Z,8Z,11Z)) (SMP14376); Phosphatidylcholine Biosynthesis PC(18:0/20:3(8Z,11Z,14Z)) (SMP14377); Phosphatidylcholine Biosynthesis PC(18:0/20:4(5Z,8Z,11Z,14Z)) (SMP14378); Phosphatidylcholine Biosynthesis PC(18:0/20:4(8Z,11Z,14Z,17Z)) (SMP14379); Phosphatidylcholine Biosynthesis PC(18:0/20:5(5Z,8Z,11Z,14Z,17Z)) (SMP14380); Phosphatidylcholine Biosynthesis PC(18:0/22:0) (SMP14381); Phosphatidylcholine Biosynthesis PC(18:0/22:1(13Z)) (SMP14382); Phosphatidylcholine Biosynthesis PC(18:0/22:2(13Z,16Z)) (SMP14383); Phosphatidylcholine Biosynthesis PC(18:0/22:4(7Z,10Z,13Z,16Z)) (SMP14384); Phosphatidylcholine Biosynthesis PC(18:0/22:5(4Z,7Z,10Z,13Z,16Z)) (SMP14385); Phosphatidylcholine Biosynthesis PC(18:0/22:5(7Z,10Z,13Z,16Z,19Z)) (SMP14386); Phosphatidylcholine Biosynthesis PC(18:0/22:6(4Z,7Z,10Z,13Z,16Z,19Z)) (SMP14387); Phosphatidylcholine Biosynthesis PC(18:0/24:0) (SMP14388); Phosphatidylcholine Biosynthesis PC(18:0/24:1(15Z)) (SMP14389); Phosphatidylcholine Biosynthesis PC(18:1(11Z)/14:0) (SMP14390); Phosphatidylcholine Biosynthesis PC(18:1(11Z)/14:1(9Z)) (SMP14391); Phosphatidylcholine Biosynthesis PC(18:1(11Z)/15:0) (SMP14392); Phosphatidylcholine Biosynthesis PC(18:1(11Z)/16:0) (SMP14393); Phosphatidylcholine Biosynthesis PC(18:1(11Z)/16:1(9Z)) (SMP14394); Phosphatidylcholine Biosynthesis PC(18:1(11Z)/18:0) (SMP14395); Phosphatidylcholine Biosynthesis PC(18:1(11Z)/18:1(11Z)) (SMP14396); Phosphatidylcholine Biosynthesis PC(18:1(11Z)/18:1(9Z)) (SMP14397); Phosphatidylcholine Biosynthesis PC(18:1(11Z)/18:2(9Z,12Z)) (SMP14398); Phosphatidylcholine Biosynthesis PC(18:1(11Z)/18:3(6Z,9Z,12Z)) (SMP14399); Phosphatidylcholine Biosynthesis PC(18:1(11Z)/18:3(9Z,12Z,15Z)) (SMP14400); Phosphatidylcholine Biosynthesis PC(18:1(11Z)/18:4(6Z,9Z,12Z,15Z)) (SMP14401); Phosphatidylcholine Biosynthesis PC(18:1(11Z)/20:0) (SMP14402); Phosphatidylcholine Biosynthesis PC(18:1(11Z)/20:1(11Z)) (SMP14403); Phosphatidylcholine Biosynthesis PC(18:1(11Z)/20:2(11Z,14Z)) (SMP14404); Phosphatidylcholine Biosynthesis PC(18:1(11Z)/20:3(5Z,8Z,11Z)) (SMP14405); Phosphatidylcholine Biosynthesis PC(18:1(11Z)/20:3(8Z,11Z,14Z)) (SMP14406); Phosphatidylcholine Biosynthesis PC(18:1(11Z)/20:4(5Z,8Z,11Z,14Z)) (SMP14407); Phosphatidylcholine Biosynthesis PC(18:1(11Z)/20:4(8Z,11Z,14Z,17Z)) (SMP14408); Phosphatidylcholine Biosynthesis PC(18:1(11Z)/20:5(5Z,8Z,11Z,14Z,17Z)) (SMP14409); Phosphatidylcholine Biosynthesis PC(18:1(11Z)/22:0) (SMP14410); Phosphatidylcholine Biosynthesis PC(18:1(11Z)/22:1(13Z)) (SMP14411); Phosphatidylcholine Biosynthesis PC(18:1(11Z)/22:2(13Z,16Z)) (SMP14412); Phosphatidylcholine Biosynthesis PC(18:1(11Z)/22:4(7Z,10Z,13Z,16Z)) (SMP14413); Phosphatidylcholine Biosynthesis PC(18:1(11Z)/22:5(4Z,7Z,10Z,13Z,16Z)) (SMP14414); Phosphatidylcholine Biosynthesis PC(18:1(11Z)/22:5(7Z,10Z,13Z,16Z,19Z)) (SMP14415); Phosphatidylcholine Biosynthesis PC(18:1(11Z)/22:6(4Z,7Z,10Z,13Z,16Z,19Z)) (SMP14416); Phosphatidylcholine Biosynthesis PC(18:1(11Z)/24:0) (SMP14417); Phosphatidylcholine Biosynthesis PC(18:1(11Z)/24:1(15Z)) (SMP14418); Phosphatidylcholine Biosynthesis PC(18:1(9Z)/14:0) (SMP14419); Phosphatidylcholine Biosynthesis PC(18:1(9Z)/14:1(9Z)) (SMP14420); Phosphatidylcholine Biosynthesis PC(18:1(9Z)/15:0) (SMP14421); Phosphatidylcholine Biosynthesis PC(18:1(9Z)/16:0) (SMP14422); Phosphatidylcholine Biosynthesis PC(18:1(9Z)/16:1(9Z)) (SMP14423); Phosphatidylcholine Biosynthesis PC(18:1(9Z)/18:0) (SMP14424); Phosphatidylcholine Biosynthesis PC(18:1(9Z)/18:1(11Z)) (SMP14425); Phosphatidylcholine Biosynthesis PC(18:1(9Z)/18:1(9Z)) (SMP14426); Phosphatidylcholine Biosynthesis PC(18:1(9Z)/18:2(9Z,12Z)) (SMP14427); Phosphatidylcholine Biosynthesis PC(18:1(9Z)/18:3(6Z,9Z,12Z)) (SMP14428); Phosphatidylcholine Biosynthesis PC(18:1(9Z)/18:3(9Z,12Z,15Z)) (SMP14429); Phosphatidylcholine Biosynthesis PC(18:1(9Z)/18:4(6Z,9Z,12Z,15Z)) (SMP14430); Phosphatidylcholine Biosynthesis PC(18:1(9Z)/20:0) (SMP14431); Phosphatidylcholine Biosynthesis PC(18:1(9Z)/20:1(11Z)) (SMP14432); Phosphatidylcholine Biosynthesis PC(18:1(9Z)/20:2(11Z,14Z)) (SMP14433); Phosphatidylcholine Biosynthesis PC(18:1(9Z)/20:3(5Z,8Z,11Z)) (SMP14434); Phosphatidylcholine Biosynthesis PC(18:1(9Z)/20:3(8Z,11Z,14Z)) (SMP14435); Phosphatidylcholine Biosynthesis PC(18:1(9Z)/20:4(5Z,8Z,11Z,14Z)) (SMP14436); Phosphatidylcholine Biosynthesis PC(18:1(9Z)/20:4(8Z,11Z,14Z,17Z)) (SMP14437); Phosphatidylcholine Biosynthesis PC(18:1(9Z)/20:5(5Z,8Z,11Z,14Z,17Z)) (SMP14438); Phosphatidylcholine Biosynthesis PC(18:1(9Z)/22:0) (SMP14439); Phosphatidylcholine Biosynthesis PC(18:1(9Z)/22:1(13Z)) (SMP14440); Phosphatidylcholine Biosynthesis PC(18:1(9Z)/22:2(13Z,16Z)) (SMP14441); Phosphatidylcholine Biosynthesis PC(18:1(9Z)/22:4(7Z,10Z,13Z,16Z)) (SMP14442); Phosphatidylcholine Biosynthesis PC(18:1(9Z)/22:5(4Z,7Z,10Z,13Z,16Z)) (SMP14443); Phosphatidylcholine Biosynthesis PC(18:1(9Z)/22:5(7Z,10Z,13Z,16Z,19Z)) (SMP14444); Phosphatidylcholine Biosynthesis PC(18:1(9Z)/22:6(4Z,7Z,10Z,13Z,16Z,19Z)) (SMP14445); Phosphatidylcholine Biosynthesis PC(18:1(9Z)/24:0) (SMP14446); Phosphatidylcholine Biosynthesis PC(18:1(9Z)/24:1(15Z)) (SMP30234); Phosphatidylcholine Biosynthesis PC(18:2(9Z,12Z)/14:0) (SMP14447); Phosphatidylcholine Biosynthesis PC(18:2(9Z,12Z)/14:1(9Z)) (SMP14448); Phosphatidylcholine Biosynthesis PC(18:2(9Z,12Z)/15:0) (SMP14449); Phosphatidylcholine Biosynthesis PC(18:2(9Z,12Z)/16:0) (SMP14450); Phosphatidylcholine Biosynthesis PC(18:2(9Z,12Z)/16:1(9Z)) (SMP14451); Phosphatidylcholine Biosynthesis PC(18:2(9Z,12Z)/18:0) (SMP14452); Phosphatidylcholine Biosynthesis PC(18:2(9Z,12Z)/18:1(11Z)) (SMP14453); Phosphatidylcholine Biosynthesis PC(18:2(9Z,12Z)/18:1(9Z)) (SMP14454); Phosphatidylcholine Biosynthesis PC(18:2(9Z,12Z)/18:2(9Z,12Z)) (SMP14455); Phosphatidylcholine Biosynthesis PC(18:2(9Z,12Z)/18:3(6Z,9Z,12Z)) (SMP14456); Phosphatidylcholine Biosynthesis PC(18:2(9Z,12Z)/18:3(9Z,12Z,15Z)) (SMP14457); Phosphatidylcholine Biosynthesis PC(18:2(9Z,12Z)/18:4(6Z,9Z,12Z,15Z)) (SMP14458); Phosphatidylcholine Biosynthesis PC(18:2(9Z,12Z)/20:0) (SMP14459); Phosphatidylcholine Biosynthesis PC(18:2(9Z,12Z)/20:1(11Z)) (SMP14460); Phosphatidylcholine Biosynthesis PC(18:2(9Z,12Z)/20:2(11Z,14Z)) (SMP14461); Phosphatidylcholine Biosynthesis PC(18:2(9Z,12Z)/20:3(5Z,8Z,11Z)) (SMP14462); Phosphatidylcholine Biosynthesis PC(18:2(9Z,12Z)/20:3(8Z,11Z,14Z)) (SMP14463); Phosphatidylcholine Biosynthesis PC(18:2(9Z,12Z)/20:4(5Z,8Z,11Z,14Z)) (SMP14464); Phosphatidylcholine Biosynthesis PC(18:2(9Z,12Z)/20:4(8Z,11Z,14Z,17Z)) (SMP14465); Phosphatidylcholine Biosynthesis PC(18:2(9Z,12Z)/20:5(5Z,8Z,11Z,14Z,17Z)) (SMP14466); Phosphatidylcholine Biosynthesis PC(18:2(9Z,12Z)/22:0) (SMP14467); Phosphatidylcholine Biosynthesis PC(18:2(9Z,12Z)/22:1(13Z)) (SMP14468); Phosphatidylcholine Biosynthesis PC(18:2(9Z,12Z)/22:2(13Z,16Z)) (SMP14469); Phosphatidylcholine Biosynthesis PC(18:2(9Z,12Z)/22:4(7Z,10Z,13Z,16Z)) (SMP14470); Phosphatidylcholine Biosynthesis PC(18:2(9Z,12Z)/22:5(4Z,7Z,10Z,13Z,16Z)) (SMP14471); Phosphatidylcholine Biosynthesis PC(18:2(9Z,12Z)/22:5(7Z,10Z,13Z,16Z,19Z)) (SMP14472); Phosphatidylcholine Biosynthesis PC(18:2(9Z,12Z)/22:6(4Z,7Z,10Z,13Z,16Z,19Z)) (SMP14473); Phosphatidylcholine Biosynthesis PC(18:2(9Z,12Z)/24:0) (SMP14474); Phosphatidylcholine Biosynthesis PC(18:2(9Z,12Z)/24:1(15Z)) (SMP14475); Phosphatidylcholine Biosynthesis PC(18:3(6Z,9Z,12Z)/14:0) (SMP14476)